Organism: Mus musculus
Category: Metabolic
Propagated by homology from PW039363

Description
A triglyceride (TG, triacylglycerol, TAG, or triacylglyceride) is an ester derived from glycerol and three fatty acids. Triglycerides are the main constituents of body fat in humans and other animals, as well as vegetable fat. They are also present in the blood to enable the bidirectional transference of adipose fat and blood glucose from the liver, and are a major component of human skin oils. (Wikipedia) De novo biosynthesis of triglycerides is also known as the phosphatidic acid pathway, and it is mainly associated with the liver and adipose tissue. All membrane-localized enzymes are coloured dark green in the image. First, dihydroxyacetone phosphate (or glycerone phosphate) from glycolysis is used by the cytosolic enzyme glycerol-3-phosphate dehydrogenase [NAD(+)] to synthesize sn-glycerol 3-phosphate. Second, the mitochondrial outer membrane enzyme glycerol-3-phosphate acyltransferase esterifies an acyl-group to the sn-1 position of sn-glycerol 3-phosphate to form 1-acyl-sn-glycerol 3-phosphate (lysophosphatidic acid or LPA). The next three steps are localized to the endoplasmic reticulum membrane. The enzyme 1-acyl-sn-glycerol-3-phosphate acyltransferase converts LPA into phosphatidic acid (1,2-diacyl-sn-glycerol 3-phosphate) by esterifying an acyl-group to the sn-2 position of the glycerol backbone. Next, magnesium-dependent phosphatidate phosphatase catalyzes the conversion of phosphatidic acid into diacylglycerol. Last, the enzyme diacylglycerol O-acyltransferase synthesizes triacylglycerol from diacylglycerol and a fatty acyl-CoA.

Proteins
Glycerol-3-phosphate dehydrogenase [NAD(+)], cytoplasmic (Gpd1, P13707)

Metabolites
Anteisoheneicosanoyl-CoA; Anteisopentadecanoyl-CoA; Coenzyme A; DG(a-21:0/i-14:0/0:0); Dihydroxyacetone phosphate; Glycerol 3-phosphate; Hydrogen Ion; Isotetradecanoyl-CoA; LysoPA(a-21:0/0:0); NAD; NADH; PA(a-21:0/i-14:0); Phosphate; TG(a-21:0/i-14:0/a-15:0); Water

Reactions among these elements
1. Dihydroxyacetone phosphate + NADH => Glycerol 3-phosphate + NAD; enzyme: Glycerol-3-phosphate dehydrogenase [NAD(+)], cytoplasmic (Gpd1)
2. Anteisoheneicosanoyl-CoA + Glycerol 3-phosphate => Coenzyme A + LysoPA(a-21:0/0:0); enzyme: Glycerol-3-phosphate acyltransferase (Gpam)
3. LysoPA(a-21:0/0:0) + Isotetradecanoyl-CoA => Coenzyme A + PA(a-21:0/i-14:0); enzyme: 1-Acyl-sn-glycerol-3-phosphate acyltransferase (Agpat2)
4. PA(a-21:0/i-14:0) + Water => DG(a-21:0/i-14:0/0:0) + Phosphate; enzyme: Phosphatidate phosphatase (Lpin1)
5. DG(a-21:0/i-14:0/0:0) + Anteisopentadecanoyl-CoA => TG(a-21:0/i-14:0/a-15:0) + Coenzyme A; enzyme: Diacylglycerol O-acyltransferase

Pathway: De Novo Triacylglycerol Biosynthesis TG(a-21:0/i-14:0/a-15:0) (PW148172)